1428.0 (lanl/friendlyNets): Fructose and mannose metabolism
Organism: Bacillus thuringiensis
4 reactions and 5 genes.
The model file names no subsystems; reactions are grouped by the subsystem or pathway that their identifiers have in BiGG, VMH, KEGG or MetaCyc, so a group may be only a fragment of its pathway.

1. Protein-N(pai)-phosphohistidine:sugar N(pai)-phosphotransferase (rxn06578_c0), EC 2.7.1.69
   L-Sorbose + Protein N-pros-phosphohistidine ⇌ L-Sorbose 1P + Protein histidine  (cytosol)
   Genes: WP_000770306.1 or WP_000103758.1

2. ATP:D-fructose-1-phosphate 6-phosphotransferase (rxn01492_c0), EC 2.7.1.56
   ATP + D-fructose-1-phosphate → ADP + H+ + D-fructose-1,6-bisphosphate  (cytosol)
   Genes: WP_000640856.1

3. D-Fructose 1-phosphate D-glyceraldehyde-3-phosphate-lyase (rxn01870_c0), EC 4.1.2.13
   D-fructose-1-phosphate ⇌ D-Glyceraldehyde + Glycerone-phosphate  (cytosol)
   Genes: WP_001131856.1

4. D-Mannose 6-phosphate 1,6-phosphomutase (rxn01329_c0), EC 5.4.2.8
   D-mannose-6-phosphate ⇌ D-Mannose1-phosphate  (cytosol)
   Genes: WP_000679330.1

Genes: WP_000770306.1, WP_000103758.1, WP_000640856.1, WP_001131856.1, WP_000679330.1